Pseudomonas_mandelii (AuReMe/HoloInteract): pyridoxal 5'-phosphate salvage I
Organism: Pseudomonas mandelii
5 reactions and 3 genes.

1. pyridoxal kinase PdxY
   ATP + pyridoxine => H+ + ADP + pyridoxine 5'-phosphate  (cytosol)
   Genes: K3369_RS00625

2. pyridoxamine 5'-phosphate oxidase
   dioxygen + pyridoxine 5'-phosphate => hydrogen peroxide + pyridoxal 5'-phosphate  (cytosol)
   Genes: (K3369_RS15190) or (K3369_RS07390)

3. pyridoxal kinase PdxY
   ATP + pyridoxamine => H+ + ADP + pyridoxamine 5'-phosphate  (cytosol)
   Genes: K3369_RS00625

4. pyridoxamine 5'-phosphate oxidase
   dioxygen + H2O + pyridoxamine 5'-phosphate => pyridoxal 5'-phosphate + ammonium + hydrogen peroxide  (cytosol)
   Genes: (K3369_RS15190) or (K3369_RS07390)

5. pyridoxal kinase PdxY
   pyridoxal + ATP => pyridoxal 5'-phosphate + H+ + ADP  (cytosol)
   Genes: K3369_RS00625